Arachidonic acid metabolism in Mycobacterium sp. (strain JDM601)
Subsystem of Path2Models BMID000000140594, a genome-scale metabolic model of Mycobacterium sp. (strain JDM601). It holds 2 reactions and 1 gene.
The model assigns no subsystems; reactions are grouped by the KEGG pathway of their KEGG reaction, so a group may be only a fragment of its pathway. Arrows are two-way because the pipeline did not curate directions.

1. Glutathione: 15-HPETE oxidoreductase (MNXR17089_i), EC 1.11.1.9
   15(S)-HPETE(1-) + 2 glutathione ⇌ glutathione disulfide(2-) + H2O + 15(S)-HETE(1-)  (intracellular)
   Genes: JDM601_3579

2. Glutathione: 5-HPETE oxidoreductase (MNXR60350_i), EC 1.11.1.9
   2 glutathione + 5(S)-HPTE ⇌ glutathione disulfide(2-) + H2O + 5-hydroxy-6E,8Z,11Z,14Z-icosatetraenoate  (intracellular)
   Genes: JDM601_3579